CoA synthesis in Bacteroides ovatus ATCC 8483
Subsystem of AGORA2 Bacteroides ovatus ATCC 8483, a genome-scale metabolic model of Bacteroides ovatus ATCC 8483, version 2.01. It holds 11 reactions and 8 genes.

1. acyl-carrier protein synthase (ACPS1), EC 2.7.8.7
   apoprotein + Coenzyme A → acyl carrier protein + proton + adenosine 3,5-bismonophosphate(4-)  (cytosol)

2. 3-methyl-2-oxobutanoate hydroxymethyltransferase (MOHMT), EC 2.1.2.11
   3-methyl-2-oxobutanoate + Water + 5,10-Methylenetetrahydrofolate → 2-Dehydropantoate + 5,6,7,8-Tetrahydrofolate  (cytosol)
   Genes: 411476.11.149.peg

3. 2-dehydropantoate 2-reductase (DPR), EC 1.1.1.169
   2-Dehydropantoate + proton + Nicotinamide adenine dinucleotide phosphate - reduced → Nicotinamide adenine dinucleotide phosphate + (R)-Pantoate  (cytosol)
   Genes: 411476.11.2374.peg

4. pantothenate synthase (PANTS), EC 6.3.2.1
   beta-alanine + ATP + (R)-Pantoate → AMP + proton + (R)-Pantothenate + Diphosphate  (cytosol)
   Genes: 411476.11.4342.peg

5. Pantothenate Kinase (PNTK), EC 2.7.1.33
   ATP + (R)-Pantothenate → D-4-Phosphopantothenate + ADP + proton  (cytosol)
   Genes: 411476.11.4421_9.peg

6. Phosphopantothenate-Cysteine Ligase (PPNCL3), EC 6.3.2.-, 6.3.2.5
   D-4-Phosphopantothenate + ATP + L-cysteine → N-((R)-4-Phosphopantothenoyl)-L-cysteine + AMP + proton + Diphosphate  (cytosol)
   Genes: 411476.11.peg.1228

7. Phosphopantothenoylcysteine Decarboxylase (PPCDC), EC 4.1.1.36
   N-((R)-4-Phosphopantothenoyl)-L-cysteine + proton → Carbon dioxide + Pantetheine 4-phosphate  (cytosol)
   Genes: 411476.11.1228.peg

8. Phosphopantetheine Adenylyltransferase (Ec 2.7.7.3) (PTPAT)
   ATP + proton + Pantetheine 4-phosphate → Dephospho-CoA + Diphosphate  (cytosol)
   Genes: 411476.11.2222_15.peg

9. Dephospho Coenzyme A Kinase (DPCOAK), EC 2.7.1.24
   ATP + Dephospho-CoA → ADP + Coenzyme A + proton  (cytosol)
   Genes: 411476.11.4585_12.peg

10. ATP:Pantothenate 4-Phosphotransferase (r0578), EC 2.7.1.33
   ATP + pantetheine ⇌ ADP + proton + Pantetheine 4-phosphate  (cytosol)
   Genes: 411476.11.4421_9.peg

11. (R)-4-Phosphopantothenate:L-Cysteine Ligase Ec:6.3.2.5 (r0671)
   D-4-Phosphopantothenate + CTP + L-cysteine → N-((R)-4-Phosphopantothenoyl)-L-cysteine + CMP + proton + Diphosphate  (cytosol)
   Genes: 411476.11.1228.peg